Lactobacillus acidipiscis KCTC 13900 (Tjmoutinho/Lactobacillus): Starch and sucrose metabolism
Organism: Ligilactobacillus acidipiscis KCTC 13900
6 reactions and 8 genes.
The model file names no subsystems; reactions are grouped by the subsystem or pathway that their identifiers have in BiGG, VMH, KEGG or MetaCyc, so a group may be only a fragment of its pathway.

- Phosphate + TRHL <=> D-Glucose + beta-D-Glucose 1-phosphate in the cytosol. alpha,alpha-Trehalose:orthophosphate beta-D-glucosyltransferase (EC 2.4.1.64), encoded by 1046599_._3_._peg_._1790 or 1046599_._3_._peg_._1791.
- Phosphate + Maltose <=> D-Glucose + beta-D-Glucose 1-phosphate in the cytosol. Maltose:phosphate 1-beta-D-glucosyltransferase (EC 2.4.1.8), encoded by 1046599_._3_._peg_._1790 or 1046599_._3_._peg_._1791.
- H2O + Amylotriose <=> D-Glucose + Maltose in the cytosol. Maltodextrin glucosidase (maltotriose) (EC 2.4.1.8, 3.2.1.20), encoded by 1046599_._3_._peg_._1777 or 1046599_._3_._peg_._1794 or 1046599_._3_._peg_._1975 or 1046599_._3_._peg_._372.
- H2O + Maltose => 2 D-Glucose in the cytosol. maltose glucohydrolase (EC 3.2.1.20), encoded by 1046599_._3_._peg_._1777 or 1046599_._3_._peg_._1794 or 1046599_._3_._peg_._1975 or 1046599_._3_._peg_._372.
- beta-D-Glucose 1-phosphate <=> beta-D-Glucose 6-phosphate in the cytosol. beta-D-Glucose 1-phosphate 1,6-phosphomutase (EC 5.4.2.6), encoded by 1046599_._3_._peg_._1792 or 1046599_._3_._peg_._1792.
- H+ + Glucose-1-phosphate + 1,3-Bisphospho-D-glycerate <=> 3-Phosphoglycerate + alpha-D-glucose-1,6-biphosphate in the cytosol. 3-phospho-D-glyceroyl-phosphate:alpha-D-glucose-1-phosphate 6-phosphotransferase (EC 2.7.1.106), encoded by 1046599_._3_._peg_._3.